Alanine and aspartate metabolism in Erysipelotrichaceae nov ERR2230108
Subsystem of AGORA2 Erysipelotrichaceae nov ERR2230108, a genome-scale metabolic model of Erysipelotrichaceae nov ERR2230108, version 2.01. It holds 8 reactions and 13 genes.

1. Alanine Racemase, EC 5.1.1.1
   L-alanine <-> D-alanine  (cytosol)
   Genes: ERR2230108.contigs.RAST.CDS.417

2. D-alanine--D-alanine ligase (EC 6.3.2.4)
   2 D-alanine + ATP -> ADP + D-Alanyl-D-alanine + H+ + phosphate  (cytosol)

3. Argininosuccinate Lyase, EC 4.3.2.1
   N(omega)-(L-Arginino)succinate <-> L-arginine + Fumarate  (cytosol)
   Genes: ERR2230108.contigs.RAST.CDS.2026

4. Argininosuccinate Synthase, EC 6.3.4.5
   L-aspartate + ATP + L-citrulline -> AMP + N(omega)-(L-Arginino)succinate + H+ + Diphosphate  (cytosol)
   Genes: ERR2230108.contigs.RAST.CDS.2025

5. Asparagine Synthase (Glutamine-Hydrolysing), EC 6.3.5.4
   L-aspartate + ATP + L-glutamine + H2O -> AMP + L-asparagine + L-glutamate + H+ + Diphosphate  (cytosol)
   Genes: ERR2230108.contigs.RAST.CDS.2256 or ERR2230108.contigs.RAST.CDS.408

6. L-Asparagine Amidohydrolase / Cyanoamino Acid Metabolism / Nitrogen Metabolism Ec:3.5.1.1 Ec:3.5.1.38
   L-asparagine + H2O -> L-aspartate + Ammonium  (cytosol)
   Genes: ERR2230108.contigs.RAST.CDS.1952

7. asparagine synthetase, EC 6.3.1.1
   L-aspartate + ATP + Ammonium -> AMP + L-asparagine + H+ + Diphosphate  (cytosol)
   Genes: ERR2230108.contigs.RAST.CDS.1402

8. Aspartate Transaminase, EC 2.6.1.1
   2-Oxoglutarate + L-aspartate <-> L-glutamate + Oxaloacetate  (cytosol)
   Genes: ERR2230108.contigs.RAST.CDS.383 or ERR2230108.contigs.RAST.CDS.1954 or ERR2230108.contigs.RAST.CDS.1857 or ERR2230108.contigs.RAST.CDS.2347 or ERR2230108.contigs.RAST.CDS.272 or ERR2230108.contigs.RAST.CDS.1809